Model Exported from COBRA Toolbox (hongzhonglu/yeast_GEM_multi_omics_analysis): Glycerolipid metabolism (part 2 of 2)
Organism: Saccharomyces cerevisiae S288C
253 reactions and 22 genes.

124. PC (1-16:0, 2-16:1) diacylglycerol (1-16:1, 2-18:1) acyltransferase, ER membrane (r_2988)
   diglyceride (1-16:1, 2-18:1) + phosphatidylcholine (1-16:0, 2-16:1) <-> triglyceride (1-16:1, 2-18:1, 3-16:1) + 1-acylglycerophosphocholine (16:0)  (cytoplasm)
   Genes: LRO1 [YNR008W]

125. PC (1-16:1, 2-16:1) diacylglycerol (1-16:1, 2-18:1) acyltransferase, ER membrane (r_2989)
   diglyceride (1-16:1, 2-18:1) + phosphatidylcholine (1-16:1, 2-16:1) <-> triglyceride (1-16:1, 2-18:1, 3-16:1) + 1-acylglycerophosphocholine (16:1)  (cytoplasm)
   Genes: LRO1 [YNR008W]

126. PC (1-18:1, 2-16:1) diacylglycerol (1-16:1, 2-18:1) acyltransferase, ER membrane (r_2991)
   diglyceride (1-16:1, 2-18:1) + phosphatidylcholine (1-18:1, 2-16:1) <-> triglyceride (1-16:1, 2-18:1, 3-16:1) + 1-acylglycerophosphocholine (18:1)  (cytoplasm)
   Genes: LRO1 [YNR008W]

127. PC (1-18:1, 2-18:1) diacylglycerol (1-16:1, 2-18:1) acyltransferase, ER membrane (r_2995)
   diglyceride (1-16:1, 2-18:1) + phosphatidylcholine (1-18:1, 2-18:1) <-> triglyceride (1-16:1, 2-18:1, 3-18:1) + 1-acylglycerophosphocholine (18:1)  (cytoplasm)
   Genes: LRO1 [YNR008W]

128. PE (1-16:0, 2-18:1) diacylglycerol (1-16:1, 2-18:1) acyltransferase, ER membrane (r_2928)
   diglyceride (1-16:1, 2-18:1) + phosphatidylethanolamine (1-16:0, 2-18:1) <-> triglyceride (1-16:1, 2-18:1, 3-18:1) + 1-acylglycerophosphoethanolamine (16:0)  (cytoplasm)
   Genes: LRO1 [YNR008W]

129. PE (1-16:1, 2-18:1) diacylglycerol (1-16:1, 2-18:1) acyltransferase, ER membrane (r_2929)
   diglyceride (1-16:1, 2-18:1) + phosphatidylethanolamine (1-16:1, 2-18:1) <-> triglyceride (1-16:1, 2-18:1, 3-18:1) + 1-acylglycerophosphoethanolamine (16:1)  (cytoplasm)
   Genes: LRO1 [YNR008W]

130. PE (1-18:0, 2-18:1) diacylglycerol (1-16:1, 2-18:1) acyltransferase, ER membrane (r_2930)
   diglyceride (1-16:1, 2-18:1) + phosphatidylethanolamine (1-18:0, 2-18:1) <-> triglyceride (1-16:1, 2-18:1, 3-18:1) + 1-acylglycerophosphoethanolamine (18:0)  (cytoplasm)
   Genes: LRO1 [YNR008W]

131. PE (1-18:1, 2-18:1) diacylglycerol (1-16:1, 2-18:1) acyltransferase, ER membrane (r_2931)
   diglyceride (1-16:1, 2-18:1) + phosphatidylethanolamine (1-18:1, 2-18:1) <-> triglyceride (1-16:1, 2-18:1, 3-18:1) + 1-acylglycerophosphoethanolamine (18:1)  (cytoplasm)
   Genes: LRO1 [YNR008W]

132. PC (1-16:0, 2-18:1) diacylglycerol (1-16:1, 2-18:1) acyltransferase, ER membrane (r_2992)
   diglyceride (1-16:1, 2-18:1) + phosphatidylcholine (1-16:0, 2-18:1) <-> triglyceride (1-16:1, 2-18:1, 3-18:1) + 1-acylglycerophosphocholine (16:0)  (cytoplasm)
   Genes: LRO1 [YNR008W]

133. PC (1-16:1, 2-18:1) diacylglycerol (1-16:1, 2-18:1) acyltransferase, ER membrane (r_2993)
   diglyceride (1-16:1, 2-18:1) + phosphatidylcholine (1-16:1, 2-18:1) <-> triglyceride (1-16:1, 2-18:1, 3-18:1) + 1-acylglycerophosphocholine (16:1)  (cytoplasm)
   Genes: LRO1 [YNR008W]

134. PC (1-18:0, 2-18:1) diacylglycerol (1-16:1, 2-18:1) acyltransferase, ER membrane (r_2994)
   diglyceride (1-16:1, 2-18:1) + phosphatidylcholine (1-18:0, 2-18:1) <-> triglyceride (1-16:1, 2-18:1, 3-18:1) + 1-acylglycerophosphocholine (18:0)  (cytoplasm)
   Genes: LRO1 [YNR008W]

135. PC (1-18:0, 2-16:1) diacylglycerol (1-18:0, 2-18:1) acyltransferase, ER membrane (r_2998)
   diglyceride (1-18:0, 2-18:1) + phosphatidylcholine (1-18:0, 2-16:1) <-> triglyceride (1-18:0, 2-18:1, 3-16:1) + 1-acylglycerophosphocholine (18:0)  (cytoplasm)
   Genes: LRO1 [YNR008W]

136. PE (1-16:0, 2-16:1) diacylglycerol (1-18:0, 2-18:1) acyltransferase, ER membrane (r_2932)
   diglyceride (1-18:0, 2-18:1) + phosphatidylethanolamine (1-16:0, 2-16:1) <-> triglyceride (1-18:0, 2-18:1, 3-16:1) + 1-acylglycerophosphoethanolamine (16:0)  (cytoplasm)
   Genes: LRO1 [YNR008W]

137. PE (1-16:1, 2-16:1) diacylglycerol (1-18:0, 2-18:1) acyltransferase, ER membrane (r_2933)
   diglyceride (1-18:0, 2-18:1) + phosphatidylethanolamine (1-16:1, 2-16:1) <-> triglyceride (1-18:0, 2-18:1, 3-16:1) + 1-acylglycerophosphoethanolamine (16:1)  (cytoplasm)
   Genes: LRO1 [YNR008W]

138. PE (1-18:0, 2-16:1) diacylglycerol (1-18:0, 2-18:1) acyltransferase, ER membrane (r_2934)
   diglyceride (1-18:0, 2-18:1) + phosphatidylethanolamine (1-18:0, 2-16:1) <-> triglyceride (1-18:0, 2-18:1, 3-16:1) + 1-acylglycerophosphoethanolamine (18:0)  (cytoplasm)
   Genes: LRO1 [YNR008W]

139. PE (1-18:1, 2-16:1) diacylglycerol (1-18:0, 2-18:1) acyltransferase, ER membrane (r_2935)
   diglyceride (1-18:0, 2-18:1) + phosphatidylethanolamine (1-18:1, 2-16:1) <-> triglyceride (1-18:0, 2-18:1, 3-16:1) + 1-acylglycerophosphoethanolamine (18:1)  (cytoplasm)
   Genes: LRO1 [YNR008W]

140. PC (1-16:0, 2-16:1) diacylglycerol (1-18:0, 2-18:1) acyltransferase, ER membrane (r_2996)
   diglyceride (1-18:0, 2-18:1) + phosphatidylcholine (1-16:0, 2-16:1) <-> triglyceride (1-18:0, 2-18:1, 3-16:1) + 1-acylglycerophosphocholine (16:0)  (cytoplasm)
   Genes: LRO1 [YNR008W]

141. PC (1-16:1, 2-16:1) diacylglycerol (1-18:0, 2-18:1) acyltransferase, ER membrane (r_2997)
   diglyceride (1-18:0, 2-18:1) + phosphatidylcholine (1-16:1, 2-16:1) <-> triglyceride (1-18:0, 2-18:1, 3-16:1) + 1-acylglycerophosphocholine (16:1)  (cytoplasm)
   Genes: LRO1 [YNR008W]

142. PC (1-18:1, 2-16:1) diacylglycerol (1-18:0, 2-18:1) acyltransferase, ER membrane (r_2999)
   diglyceride (1-18:0, 2-18:1) + phosphatidylcholine (1-18:1, 2-16:1) <-> triglyceride (1-18:0, 2-18:1, 3-16:1) + 1-acylglycerophosphocholine (18:1)  (cytoplasm)
   Genes: LRO1 [YNR008W]

143. PC (1-18:1, 2-18:1) diacylglycerol (1-18:0, 2-18:1) acyltransferase, ER membrane (r_3003)
   diglyceride (1-18:0, 2-18:1) + phosphatidylcholine (1-18:1, 2-18:1) <-> triglyceride (1-18:0, 2-18:1, 3-18:1) + 1-acylglycerophosphocholine (18:1)  (cytoplasm)
   Genes: LRO1 [YNR008W]

144. PE (1-16:0, 2-18:1) diacylglycerol (1-18:0, 2-18:1) acyltransferase, ER membrane (r_2936)
   diglyceride (1-18:0, 2-18:1) + phosphatidylethanolamine (1-16:0, 2-18:1) <-> triglyceride (1-18:0, 2-18:1, 3-18:1) + 1-acylglycerophosphoethanolamine (16:0)  (cytoplasm)
   Genes: LRO1 [YNR008W]

145. PE (1-16:1, 2-18:1) diacylglycerol (1-18:0, 2-18:1) acyltransferase, ER membrane (r_2937)
   diglyceride (1-18:0, 2-18:1) + phosphatidylethanolamine (1-16:1, 2-18:1) <-> triglyceride (1-18:0, 2-18:1, 3-18:1) + 1-acylglycerophosphoethanolamine (16:1)  (cytoplasm)
   Genes: LRO1 [YNR008W]

146. PE (1-18:0, 2-18:1) diacylglycerol (1-18:0, 2-18:1) acyltransferase, ER membrane (r_2938)
   diglyceride (1-18:0, 2-18:1) + phosphatidylethanolamine (1-18:0, 2-18:1) <-> triglyceride (1-18:0, 2-18:1, 3-18:1) + 1-acylglycerophosphoethanolamine (18:0)  (cytoplasm)
   Genes: LRO1 [YNR008W]

147. PE (1-18:1, 2-18:1) diacylglycerol (1-18:0, 2-18:1) acyltransferase, ER membrane (r_2939)
   diglyceride (1-18:0, 2-18:1) + phosphatidylethanolamine (1-18:1, 2-18:1) <-> triglyceride (1-18:0, 2-18:1, 3-18:1) + 1-acylglycerophosphoethanolamine (18:1)  (cytoplasm)
   Genes: LRO1 [YNR008W]

148. PC (1-16:0, 2-18:1) diacylglycerol (1-18:0, 2-18:1) acyltransferase, ER membrane (r_3000)
   diglyceride (1-18:0, 2-18:1) + phosphatidylcholine (1-16:0, 2-18:1) <-> triglyceride (1-18:0, 2-18:1, 3-18:1) + 1-acylglycerophosphocholine (16:0)  (cytoplasm)
   Genes: LRO1 [YNR008W]

149. PC (1-16:1, 2-18:1) diacylglycerol (1-18:0, 2-18:1) acyltransferase, ER membrane (r_3001)
   diglyceride (1-18:0, 2-18:1) + phosphatidylcholine (1-16:1, 2-18:1) <-> triglyceride (1-18:0, 2-18:1, 3-18:1) + 1-acylglycerophosphocholine (16:1)  (cytoplasm)
   Genes: LRO1 [YNR008W]

150. PC (1-18:0, 2-18:1) diacylglycerol (1-18:0, 2-18:1) acyltransferase, ER membrane (r_3002)
   diglyceride (1-18:0, 2-18:1) + phosphatidylcholine (1-18:0, 2-18:1) <-> triglyceride (1-18:0, 2-18:1, 3-18:1) + 1-acylglycerophosphocholine (18:0)  (cytoplasm)
   Genes: LRO1 [YNR008W]

151. PC (1-18:0, 2-16:1) diacylglycerol (1-18:1, 2-18:1) acyltransferase, ER membrane (r_3006)
   diglyceride (1-18:1, 2-18:1) + phosphatidylcholine (1-18:0, 2-16:1) <-> triglyceride (1-18:1, 2-18:1, 3-16:1) + 1-acylglycerophosphocholine (18:0)  (cytoplasm)
   Genes: LRO1 [YNR008W]

152. PE (1-16:0, 2-16:1) diacylglycerol (1-18:1, 2-18:1) acyltransferase, ER membrane (r_2940)
   diglyceride (1-18:1, 2-18:1) + phosphatidylethanolamine (1-16:0, 2-16:1) <-> triglyceride (1-18:1, 2-18:1, 3-16:1) + 1-acylglycerophosphoethanolamine (16:0)  (cytoplasm)
   Genes: LRO1 [YNR008W]

153. PE (1-16:1, 2-16:1) diacylglycerol (1-18:1, 2-18:1) acyltransferase, ER membrane (r_2941)
   diglyceride (1-18:1, 2-18:1) + phosphatidylethanolamine (1-16:1, 2-16:1) <-> triglyceride (1-18:1, 2-18:1, 3-16:1) + 1-acylglycerophosphoethanolamine (16:1)  (cytoplasm)
   Genes: LRO1 [YNR008W]

154. PE (1-18:0, 2-16:1) diacylglycerol (1-18:1, 2-18:1) acyltransferase, ER membrane (r_2942)
   diglyceride (1-18:1, 2-18:1) + phosphatidylethanolamine (1-18:0, 2-16:1) <-> triglyceride (1-18:1, 2-18:1, 3-16:1) + 1-acylglycerophosphoethanolamine (18:0)  (cytoplasm)
   Genes: LRO1 [YNR008W]

155. PE (1-18:1, 2-16:1) diacylglycerol (1-18:1, 2-18:1) acyltransferase, ER membrane (r_2943)
   diglyceride (1-18:1, 2-18:1) + phosphatidylethanolamine (1-18:1, 2-16:1) <-> triglyceride (1-18:1, 2-18:1, 3-16:1) + 1-acylglycerophosphoethanolamine (18:1)  (cytoplasm)
   Genes: LRO1 [YNR008W]

156. PC (1-16:0, 2-16:1) diacylglycerol (1-18:1, 2-18:1) acyltransferase, ER membrane (r_3004)
   diglyceride (1-18:1, 2-18:1) + phosphatidylcholine (1-16:0, 2-16:1) <-> triglyceride (1-18:1, 2-18:1, 3-16:1) + 1-acylglycerophosphocholine (16:0)  (cytoplasm)
   Genes: LRO1 [YNR008W]

157. PC (1-16:1, 2-16:1) diacylglycerol (1-18:1, 2-18:1) acyltransferase, ER membrane (r_3005)
   diglyceride (1-18:1, 2-18:1) + phosphatidylcholine (1-16:1, 2-16:1) <-> triglyceride (1-18:1, 2-18:1, 3-16:1) + 1-acylglycerophosphocholine (16:1)  (cytoplasm)
   Genes: LRO1 [YNR008W]

158. PC (1-18:1, 2-16:1) diacylglycerol (1-18:1, 2-18:1) acyltransferase, ER membrane (r_3007)
   diglyceride (1-18:1, 2-18:1) + phosphatidylcholine (1-18:1, 2-16:1) <-> triglyceride (1-18:1, 2-18:1, 3-16:1) + 1-acylglycerophosphocholine (18:1)  (cytoplasm)
   Genes: LRO1 [YNR008W]

159. PC (1-18:1, 2-18:1) diacylglycerol (1-18:1, 2-18:1) acyltransferase, ER membrane (r_3011)
   diglyceride (1-18:1, 2-18:1) + phosphatidylcholine (1-18:1, 2-18:1) <-> triglyceride (1-18:1, 2-18:1, 3-18:1) + 1-acylglycerophosphocholine (18:1)  (cytoplasm)
   Genes: LRO1 [YNR008W]

160. PE (1-16:0, 2-18:1) diacylglycerol (1-18:1, 2-18:1) acyltransferase, ER membrane (r_2944)
   diglyceride (1-18:1, 2-18:1) + phosphatidylethanolamine (1-16:0, 2-18:1) <-> triglyceride (1-18:1, 2-18:1, 3-18:1) + 1-acylglycerophosphoethanolamine (16:0)  (cytoplasm)
   Genes: LRO1 [YNR008W]

161. PE (1-16:1, 2-18:1) diacylglycerol (1-18:1, 2-18:1) acyltransferase, ER membrane (r_2945)
   diglyceride (1-18:1, 2-18:1) + phosphatidylethanolamine (1-16:1, 2-18:1) <-> triglyceride (1-18:1, 2-18:1, 3-18:1) + 1-acylglycerophosphoethanolamine (16:1)  (cytoplasm)
   Genes: LRO1 [YNR008W]

162. PE (1-18:0, 2-18:1) diacylglycerol (1-18:1, 2-18:1) acyltransferase, ER membrane (r_2946)
   diglyceride (1-18:1, 2-18:1) + phosphatidylethanolamine (1-18:0, 2-18:1) <-> triglyceride (1-18:1, 2-18:1, 3-18:1) + 1-acylglycerophosphoethanolamine (18:0)  (cytoplasm)
   Genes: LRO1 [YNR008W]

163. PE (1-18:1, 2-18:1) diacylglycerol (1-18:1, 2-18:1) acyltransferase, ER membrane (r_2947)
   diglyceride (1-18:1, 2-18:1) + phosphatidylethanolamine (1-18:1, 2-18:1) <-> triglyceride (1-18:1, 2-18:1, 3-18:1) + 1-acylglycerophosphoethanolamine (18:1)  (cytoplasm)
   Genes: LRO1 [YNR008W]

164. PC (1-16:0, 2-18:1) diacylglycerol (1-18:1, 2-18:1) acyltransferase, ER membrane (r_3008)
   diglyceride (1-18:1, 2-18:1) + phosphatidylcholine (1-16:0, 2-18:1) <-> triglyceride (1-18:1, 2-18:1, 3-18:1) + 1-acylglycerophosphocholine (16:0)  (cytoplasm)
   Genes: LRO1 [YNR008W]

165. PC (1-16:1, 2-18:1) diacylglycerol (1-18:1, 2-18:1) acyltransferase, ER membrane (r_3009)
   diglyceride (1-18:1, 2-18:1) + phosphatidylcholine (1-16:1, 2-18:1) <-> triglyceride (1-18:1, 2-18:1, 3-18:1) + 1-acylglycerophosphocholine (16:1)  (cytoplasm)
   Genes: LRO1 [YNR008W]

166. PC (1-18:0, 2-18:1) diacylglycerol (1-18:1, 2-18:1) acyltransferase, ER membrane (r_3010)
   diglyceride (1-18:1, 2-18:1) + phosphatidylcholine (1-18:0, 2-18:1) <-> triglyceride (1-18:1, 2-18:1, 3-18:1) + 1-acylglycerophosphocholine (18:0)  (cytoplasm)
   Genes: LRO1 [YNR008W]

167. diacylglycerol acyltransferase (1-16:0, 2-18:1, 3-16:1), ER membrane (r_2377)
   palmitoleoyl-CoA(4-) + diglyceride (1-16:0, 2-18:1) -> CoA + triglyceride (1-16:0, 2-18:1, 3-16:1)  (cytoplasm)
   Genes: ARE1 [YCR048W] or ARE2 [YNR019W] or DGA1 [YOR245C]

168. diacylglycerol acyltransferase (1-16:1, 2-16:1, 3-16:1), ER membrane (r_2378)
   palmitoleoyl-CoA(4-) + diglyceride (1-16:1, 2-16:1) -> CoA + triglyceride (1-16:1, 2-16:1, 3-16:1)  (cytoplasm)
   Genes: ARE1 [YCR048W] or ARE2 [YNR019W] or DGA1 [YOR245C]

169. diacylglycerol acyltransferase (1-16:1, 2-18:1, 3-16:1), ER membrane (r_2379)
   palmitoleoyl-CoA(4-) + diglyceride (1-16:1, 2-18:1) -> CoA + triglyceride (1-16:1, 2-18:1, 3-16:1)  (cytoplasm)
   Genes: ARE1 [YCR048W] or ARE2 [YNR019W] or DGA1 [YOR245C]

170. diacylglycerol acyltransferase (1-18:0, 2-16:1, 3-16:1), ER membrane (r_2380)
   palmitoleoyl-CoA(4-) + diglyceride (1-18:0, 2-16:1) -> CoA + triglyceride (1-18:0, 2-16:1, 3-16:1)  (cytoplasm)
   Genes: ARE1 [YCR048W] or ARE2 [YNR019W] or DGA1 [YOR245C]

171. diacylglycerol acyltransferase (1-18:0, 2-18:1, 3-16:1), ER membrane (r_2381)
   palmitoleoyl-CoA(4-) + diglyceride (1-18:0, 2-18:1) -> CoA + triglyceride (1-18:0, 2-18:1, 3-16:1)  (cytoplasm)
   Genes: ARE1 [YCR048W] or ARE2 [YNR019W] or DGA1 [YOR245C]

172. diacylglycerol acyltransferase (1-18:1, 2-16:1, 3-16:1), ER membrane (r_2382)
   palmitoleoyl-CoA(4-) + diglyceride (1-18:1, 2-16:1) -> CoA + triglyceride (1-18:1, 2-16:1, 3-16:1)  (cytoplasm)
   Genes: ARE1 [YCR048W] or ARE2 [YNR019W] or DGA1 [YOR245C]

173. diacylglycerol acyltransferase (1-18:1, 2-18:1, 3-16:1), ER membrane (r_2383)
   palmitoleoyl-CoA(4-) + diglyceride (1-18:1, 2-18:1) -> CoA + triglyceride (1-18:1, 2-18:1, 3-16:1)  (cytoplasm)
   Genes: ARE1 [YCR048W] or ARE2 [YNR019W] or DGA1 [YOR245C]

174. diacylglycerol acyltransferase (1-16:0, 2-16:1, 3-18:0), ER membrane (r_2384)
   stearoyl-CoA + diglyceride (1-16:0, 2-16:1) -> CoA + triglyceride (1-16:0, 2-16:1, 3-18:0)  (cytoplasm)
   Genes: ARE1 [YCR048W] or ARE2 [YNR019W] or DGA1 [YOR245C]

175. diacylglycerol acyltransferase (1-16:0, 2-18:1, 3-18:0), ER membrane (r_2385)
   stearoyl-CoA + diglyceride (1-16:0, 2-18:1) -> CoA + triglyceride (1-16:0, 2-18:1, 3-18:0)  (cytoplasm)
   Genes: ARE1 [YCR048W] or ARE2 [YNR019W] or DGA1 [YOR245C]

176. diacylglycerol acyltransferase (1-16:1, 2-16:1, 3-18:0), ER membrane (r_2386)
   stearoyl-CoA + diglyceride (1-16:1, 2-16:1) -> CoA + triglyceride (1-16:1, 2-16:1, 3-18:0)  (cytoplasm)
   Genes: ARE1 [YCR048W] or ARE2 [YNR019W] or DGA1 [YOR245C]

177. diacylglycerol acyltransferase (1-16:1, 2-18:1, 3-18:0), ER membrane (r_2387)
   stearoyl-CoA + diglyceride (1-16:1, 2-18:1) -> CoA + triglyceride (1-16:1, 2-18:1, 3-18:0)  (cytoplasm)
   Genes: ARE1 [YCR048W] or ARE2 [YNR019W] or DGA1 [YOR245C]

178. diacylglycerol acyltransferase (1-18:0, 2-16:1, 3-18:0), ER membrane (r_2388)
   stearoyl-CoA + diglyceride (1-18:0, 2-16:1) -> CoA + triglyceride (1-18:0, 2-16:1, 3-18:0)  (cytoplasm)
   Genes: ARE1 [YCR048W] or ARE2 [YNR019W] or DGA1 [YOR245C]

179. diacylglycerol acyltransferase (1-18:0, 2-18:1, 3-18:0), ER membrane (r_2389)
   stearoyl-CoA + diglyceride (1-18:0, 2-18:1) -> CoA + triglyceride (1-18:0, 2-18:1, 3-18:0)  (cytoplasm)
   Genes: ARE1 [YCR048W] or ARE2 [YNR019W] or DGA1 [YOR245C]

180. diacylglycerol acyltransferase (1-18:1, 2-16:1, 3-18:0), ER membrane (r_2390)
   stearoyl-CoA + diglyceride (1-18:1, 2-16:1) -> CoA + triglyceride (1-18:1, 2-16:1, 3-18:0)  (cytoplasm)
   Genes: ARE1 [YCR048W] or ARE2 [YNR019W] or DGA1 [YOR245C]

181. diacylglycerol acyltransferase (1-18:1, 2-18:1, 3-18:0), ER membrane (r_2391)
   stearoyl-CoA + diglyceride (1-18:1, 2-18:1) -> CoA + triglyceride (1-18:1, 2-18:1, 3-18:0)  (cytoplasm)
   Genes: ARE1 [YCR048W] or ARE2 [YNR019W] or DGA1 [YOR245C]

182. diacylglycerol acyltransferase (1-16:0, 2-16:1, 3-18:1), ER membrane (r_2392)
   oleoyl-CoA + diglyceride (1-16:0, 2-16:1) -> CoA + triglyceride (1-16:0, 2-16:1, 3-18:1)  (cytoplasm)
   Genes: ARE1 [YCR048W] or ARE2 [YNR019W] or DGA1 [YOR245C]

183. diacylglycerol acyltransferase (1-16:0, 2-18:1, 3-18:1), ER membrane (r_2393)
   oleoyl-CoA + diglyceride (1-16:0, 2-18:1) -> CoA + triglyceride (1-16:0, 2-18:1, 3-18:1)  (cytoplasm)
   Genes: ARE1 [YCR048W] or ARE2 [YNR019W] or DGA1 [YOR245C]

184. diacylglycerol acyltransferase (1-16:1, 2-16:1, 3-18:1), ER membrane (r_2394)
   oleoyl-CoA + diglyceride (1-16:1, 2-16:1) -> CoA + triglyceride (1-16:1, 2-16:1, 3-18:1)  (cytoplasm)
   Genes: ARE1 [YCR048W] or ARE2 [YNR019W] or DGA1 [YOR245C]

185. diacylglycerol acyltransferase (1-16:1, 2-18:1, 3-18:1), ER membrane (r_2395)
   oleoyl-CoA + diglyceride (1-16:1, 2-18:1) -> CoA + triglyceride (1-16:1, 2-18:1, 3-18:1)  (cytoplasm)
   Genes: ARE1 [YCR048W] or ARE2 [YNR019W] or DGA1 [YOR245C]

186. diacylglycerol acyltransferase (1-18:0, 2-16:1, 3-18:1), ER membrane (r_2396)
   oleoyl-CoA + diglyceride (1-18:0, 2-16:1) -> CoA + triglyceride (1-18:0, 2-16:1, 3-18:1)  (cytoplasm)
   Genes: ARE1 [YCR048W] or ARE2 [YNR019W] or DGA1 [YOR245C]

187. diacylglycerol acyltransferase (1-18:0, 2-18:1, 3-18:1), ER membrane (r_2397)
   oleoyl-CoA + diglyceride (1-18:0, 2-18:1) -> CoA + triglyceride (1-18:0, 2-18:1, 3-18:1)  (cytoplasm)
   Genes: ARE1 [YCR048W] or ARE2 [YNR019W] or DGA1 [YOR245C]

188. diacylglycerol acyltransferase (1-18:1, 2-16:1, 3-18:1), ER membrane (r_2398)
   oleoyl-CoA + diglyceride (1-18:1, 2-16:1) -> CoA + triglyceride (1-18:1, 2-16:1, 3-18:1)  (cytoplasm)
   Genes: ARE1 [YCR048W] or ARE2 [YNR019W] or DGA1 [YOR245C]

189. diacylglycerol acyltransferase (1-18:1, 2-18:1, 3-18:1), ER membrane (r_2399)
   oleoyl-CoA + diglyceride (1-18:1, 2-18:1) -> CoA + triglyceride (1-18:1, 2-18:1, 3-18:1)  (cytoplasm)
   Genes: ARE1 [YCR048W] or ARE2 [YNR019W] or DGA1 [YOR245C]

190. lysoPA phosphatase (16:0), vacuolar membrane (r_3244)
   H2O + 1-acyl-sn-glycerol 3-phosphate (16:0) -> phosphate + 2 H+ + 1-monoglyceride (16:0)  (cytoplasm)
   Genes: DPP1 [YDR284C]
   Note: model.S(1658,1918) curated (PR #222)

191. lysoPA phosphatase (16:1), vacuolar membrane (r_3245)
   H2O + 1-acyl-sn-glycerol 3-phosphate (16:1) -> phosphate + 2 H+ + 1-monoglyceride (16:1)  (cytoplasm)
   Genes: DPP1 [YDR284C]
   Note: model.S(1658,1919) curated (PR #222)

192. lysoPA phosphatase (18:0), vacuolar membrane (r_3246)
   H2O + 1-acyl-sn-glycerol 3-phosphate (18:0) -> phosphate + 2 H+ + 1-monoglyceride (18:0)  (cytoplasm)
   Genes: DPP1 [YDR284C]
   Note: model.S(1658,1920) curated (PR #222)

193. lysoPA phosphatase (18:1), vacuolar membrane (r_3247)
   H2O + 1-acyl-sn-glycerol 3-phosphate (18:1) -> phosphate + 2 H+ + 1-monoglyceride (18:1)  (cytoplasm)
   Genes: DPP1 [YDR284C]
   Note: model.S(1658,1921) curated (PR #222)

194. lysoPA phosphatase (16:0), Golgi membrane (r_3248)
   H2O + 1-acyl-sn-glycerol 3-phosphate (16:0) -> phosphate + 2 H+ + 1-monoglyceride (16:0)  (cytoplasm)
   Genes: LPP1 [YDR503C]
   Note: model.S(1640,1922) curated (PR #222)

195. lysoPA phosphatase (16:1), Golgi membrane (r_3249)
   H2O + 1-acyl-sn-glycerol 3-phosphate (16:1) -> phosphate + 2 H+ + 1-monoglyceride (16:1)  (cytoplasm)
   Genes: LPP1 [YDR503C]
   Note: model.S(1640,1923) curated (PR #222)

196. lysoPA phosphatase (18:0), Golgi membrane (r_3250)
   H2O + 1-acyl-sn-glycerol 3-phosphate (18:0) -> phosphate + 2 H+ + 1-monoglyceride (18:0)  (cytoplasm)
   Genes: LPP1 [YDR503C]
   Note: model.S(1640,1924) curated (PR #222)

197. lysoPA phosphatase (18:1), Golgi membrane (r_3251)
   H2O + 1-acyl-sn-glycerol 3-phosphate (18:1) -> phosphate + 2 H+ + 1-monoglyceride (18:1)  (cytoplasm)
   Genes: LPP1 [YDR503C]
   Note: model.S(1640,1925) curated (PR #222)

198. MAG lipase (1-16:0), lipid particle (r_3308)
   H2O + 1-monoglyceride (16:0) -> H+ + palmitate + glycerol  (cytoplasm)
   Genes: YJU3 [YKL094W]

199. MAG lipase (1-16:1), lipid particle (r_3309)
   H2O + 1-monoglyceride (16:1) -> H+ + palmitoleate + glycerol  (cytoplasm)
   Genes: YJU3 [YKL094W]

200. MAG lipase (1-18:0), lipid particle (r_3310)
   H2O + 1-monoglyceride (18:0) -> H+ + stearate + glycerol  (cytoplasm)
   Genes: YJU3 [YKL094W]

201. MAG lipase (1-18:1), lipid particle (r_3311)
   H2O + 1-monoglyceride (18:1) -> H+ + oleate + glycerol  (cytoplasm)
   Genes: YJU3 [YKL094W]

202. acyl-CoA:sn-glycerol-3-phosphate 1-O-acyltransferase (r_4277)
   Acyl-CoA + 1-acyl-sn-glycerol 3-phosphate <-> CoA + 1,2-diacyl-sn-glycerol 3-phosphate  (cytoplasm)
   Genes: ICT1 [YLR099C] or LOA1 [YPR139C]
   Note: added after new annotation (PR #142)

203. D-Glyceraldehyde:NAD+ oxidoreductase (r_4291)
   D-glyceraldehyde + H2O + NAD <-> 2 H+ + NADH + D-Glycerate  (cytoplasm)
   Genes: HFD1 [YMR110C]
   Note: added after new annotation (PR #142)

204. Glycerol-2-phosphate phosphohydrolase (r_4342)
   H2O + glycerol 2-phosphate(2-) -> glycerol + phosphate  (cytoplasm)

205. glycerol-1-phosphate phosphohydrolase (r_4435)
   H2O + glycerol 1-phosphate -> glycerol + phosphate  (cytoplasm)
   Genes: GPP1 [YIL053W] or GPP2 [YER062C]
   Note: added after the Biolog update (PR #149); glycerol 1-phosphate_P Source

206. PA phosphatase (1-16:0, 2-16:1), vacuolar membrane (r_2352)
   phosphatidate (1-16:0, 2-16:1) + H2O -> phosphate + diglyceride (1-16:0, 2-16:1) + 2 H+  (cytoplasm)
   Genes: DPP1 [YDR284C]
   Note: model.S(1658,1044) curated (PR #222)

207. PA phosphatase (1-16:0, 2-18:1), vacuolar membrane (r_2353)
   H2O + phosphatidate (1-16:0, 2-18:1) -> phosphate + diglyceride (1-16:0, 2-18:1) + 2 H+  (cytoplasm)
   Genes: DPP1 [YDR284C]
   Note: model.S(1658,1045) curated (PR #222)

208. PA phosphatase (1-16:1, 2-16:1), vacuolar membrane (r_2354)
   H2O + phosphatidate (1-16:1, 2-16:1) -> phosphate + diglyceride (1-16:1, 2-16:1) + 2 H+  (cytoplasm)
   Genes: DPP1 [YDR284C]
   Note: model.S(1658,1046) curated (PR #222)

209. PA phosphatase (1-16:1, 2-18:1), vacuolar membrane (r_2355)
   H2O + phosphatidate (1-16:1, 2-18:1) -> phosphate + diglyceride (1-16:1, 2-18:1) + 2 H+  (cytoplasm)
   Genes: DPP1 [YDR284C]
   Note: model.S(1658,1047) curated (PR #222)

210. PA phosphatase (1-18:0, 2-16:1), vacuolar membrane (r_2356)
   H2O + phosphatidate (1-18:0, 2-16:1) -> phosphate + diglyceride (1-18:0, 2-16:1) + 2 H+  (cytoplasm)
   Genes: DPP1 [YDR284C]
   Note: model.S(1658,1048) curated (PR #222)

211. PA phosphatase (1-18:0, 2-18:1), vacuolar membrane (r_2357)
   H2O + phosphatidate (1-18:0, 2-18:1) -> phosphate + diglyceride (1-18:0, 2-18:1) + 2 H+  (cytoplasm)
   Genes: DPP1 [YDR284C]
   Note: model.S(1658,1049) curated (PR #222)

212. PA phosphatase (1-18:1, 2-16:1), vacuolar membrane (r_2358)
   H2O + phosphatidate (1-18:1, 2-16:1) -> phosphate + diglyceride (1-18:1, 2-16:1) + 2 H+  (cytoplasm)
   Genes: DPP1 [YDR284C]
   Note: model.S(1658,1050) curated (PR #222)

213. PA phosphatase (1-18:1, 2-18:1), vacuolar membrane (r_2359)
   H2O + phosphatidate (1-18:1, 2-18:1) -> phosphate + diglyceride (1-18:1, 2-18:1) + 2 H+  (cytoplasm)
   Genes: DPP1 [YDR284C]
   Note: model.S(1658,1051) curated (PR #222)

214. PA phosphatase (1-16:0, 2-16:1), Golgi membrane (r_2360)
   phosphatidate (1-16:0, 2-16:1) + H2O -> phosphate + diglyceride (1-16:0, 2-16:1) + 2 H+  (cytoplasm)
   Genes: LPP1 [YDR503C]
   Note: model.S(1640,1052) curated (PR #222)

215. PA phosphatase (1-16:0, 2-18:1), Golgi membrane (r_2361)
   H2O + phosphatidate (1-16:0, 2-18:1) -> phosphate + diglyceride (1-16:0, 2-18:1) + 2 H+  (cytoplasm)
   Genes: LPP1 [YDR503C]
   Note: model.S(1640,1053) curated (PR #222)

216. PA phosphatase (1-16:1, 2-16:1), Golgi membrane (r_2362)
   H2O + phosphatidate (1-16:1, 2-16:1) -> phosphate + diglyceride (1-16:1, 2-16:1) + 2 H+  (cytoplasm)
   Genes: LPP1 [YDR503C]
   Note: model.S(1640,1054) curated (PR #222)

217. PA phosphatase (1-16:1, 2-18:1), Golgi membrane (r_2363)
   H2O + phosphatidate (1-16:1, 2-18:1) -> phosphate + diglyceride (1-16:1, 2-18:1) + 2 H+  (cytoplasm)
   Genes: LPP1 [YDR503C]
   Note: model.S(1640,1055) curated (PR #222)

218. PA phosphatase (1-18:0, 2-16:1), Golgi membrane (r_2364)
   H2O + phosphatidate (1-18:0, 2-16:1) -> phosphate + diglyceride (1-18:0, 2-16:1) + 2 H+  (cytoplasm)
   Genes: LPP1 [YDR503C]
   Note: model.S(1640,1056) curated (PR #222)

219. PA phosphatase (1-18:0, 2-18:1), Golgi membrane (r_2365)
   H2O + phosphatidate (1-18:0, 2-18:1) -> phosphate + diglyceride (1-18:0, 2-18:1) + 2 H+  (cytoplasm)
   Genes: LPP1 [YDR503C]
   Note: model.S(1640,1057) curated (PR #222)

220. PA phosphatase (1-18:1, 2-16:1), Golgi membrane (r_2366)
   H2O + phosphatidate (1-18:1, 2-16:1) -> phosphate + diglyceride (1-18:1, 2-16:1) + 2 H+  (cytoplasm)
   Genes: LPP1 [YDR503C]
   Note: model.S(1640,1058) curated (PR #222)

221. PA phosphatase (1-18:1, 2-18:1), Golgi membrane (r_2367)
   H2O + phosphatidate (1-18:1, 2-18:1) -> phosphate + diglyceride (1-18:1, 2-18:1) + 2 H+  (cytoplasm)
   Genes: LPP1 [YDR503C]
   Note: model.S(1640,1059) curated (PR #222)

222. DGPP phosphatase (1-16:0, 2-16:1), vacuolar membrane (r_3224)
   H2O + 1,2-diacylglycerol 3-diphosphate (1-16:0, 2-16:1) -> phosphatidate (1-16:0, 2-16:1) + phosphate + 2 H+  (cytoplasm)
   Genes: DPP1 [YDR284C]
   Note: model.S(1658,1898) curated (PR #222)

223. PA kinase (1-16:0, 2-16:1), vacuolar membrane (r_3340)
   phosphatidate (1-16:0, 2-16:1) + H+ + ATP <-> ADP + 1,2-diacylglycerol 3-diphosphate (1-16:0, 2-16:1)  (cytoplasm)
   Note: model.S(1658,2942) curated (PR #222)

224. DGPP phosphatase (1-16:1, 2-16:1), vacuolar membrane (r_3225)
   H2O + 1,2-diacylglycerol 3-diphosphate (1-16:1, 2-16:1) -> phosphate + phosphatidate (1-16:1, 2-16:1) + 2 H+  (cytoplasm)
   Genes: DPP1 [YDR284C]
   Note: model.S(1658,1899) curated (PR #222)

225. PA kinase (1-16:1, 2-16:1), vacuolar membrane (r_3341)
   phosphatidate (1-16:1, 2-16:1) + H+ + ATP <-> ADP + 1,2-diacylglycerol 3-diphosphate (1-16:1, 2-16:1)  (cytoplasm)
   Note: model.S(1658,2943) curated (PR #222)

226. DGPP phosphatase (1-18:0, 2-16:1), vacuolar membrane (r_3226)
   H2O + 1,2-diacylglycerol 3-diphosphate (1-18:0, 2-16:1) -> phosphate + phosphatidate (1-18:0, 2-16:1) + 2 H+  (cytoplasm)
   Genes: DPP1 [YDR284C]
   Note: model.S(1658,1900) curated (PR #222)

227. PA kinase (1-18:0, 2-16:1), vacuolar membrane (r_3342)
   phosphatidate (1-18:0, 2-16:1) + H+ + ATP <-> ADP + 1,2-diacylglycerol 3-diphosphate (1-18:0, 2-16:1)  (cytoplasm)
   Note: model.S(1658,2944) curated (PR #222)

228. DGPP phosphatase (1-18:1, 2-16:1), vacuolar membrane (r_3227)
   H2O + 1,2-diacylglycerol 3-diphosphate (1-18:1, 2-16:1) -> phosphate + phosphatidate (1-18:1, 2-16:1) + 2 H+  (cytoplasm)
   Genes: DPP1 [YDR284C]
   Note: model.S(1658,1901) curated (PR #222)

229. PA kinase (1-18:1, 2-16:1), vacuolar membrane (r_3343)
   phosphatidate (1-18:1, 2-16:1) + H+ + ATP <-> ADP + 1,2-diacylglycerol 3-diphosphate (1-18:1, 2-16:1)  (cytoplasm)
   Note: model.S(1658,2945) curated (PR #222)

230. DGPP phosphatase (1-16:0, 2-18:1), vacuolar membrane (r_3228)
   H2O + 1,2-diacylglycerol 3-diphosphate (1-16:0, 2-18:1) -> phosphate + phosphatidate (1-16:0, 2-18:1) + 2 H+  (cytoplasm)
   Genes: DPP1 [YDR284C]
   Note: model.S(1658,1902) curated (PR #222)

231. PA kinase (1-16:0, 2-18:1), vacuolar membrane (r_3344)
   phosphatidate (1-16:0, 2-18:1) + H+ + ATP <-> ADP + 1,2-diacylglycerol 3-diphosphate (1-16:0, 2-18:1)  (cytoplasm)
   Note: model.S(1658,2946) curated (PR #222)

232. DGPP phosphatase (1-16:1, 2-18:1), vacuolar membrane (r_3229)
   H2O + 1,2-diacylglycerol 3-diphosphate (1-16:1, 2-18:1) -> phosphate + phosphatidate (1-16:1, 2-18:1) + 2 H+  (cytoplasm)
   Genes: DPP1 [YDR284C]
   Note: model.S(1658,1903) curated (PR #222)

233. PA kinase (1-16:1, 2-18:1), vacuolar membrane (r_3345)
   phosphatidate (1-16:1, 2-18:1) + H+ + ATP <-> ADP + 1,2-diacylglycerol 3-diphosphate (1-16:1, 2-18:1)  (cytoplasm)
   Note: model.S(1658,2947) curated (PR #222)

234. DGPP phosphatase (1-18:0, 2-18:1), vacuolar membrane (r_3230)
   H2O + 1,2-diacylglycerol 3-diphosphate (1-18:0, 2-18:1) -> phosphate + phosphatidate (1-18:0, 2-18:1) + 2 H+  (cytoplasm)
   Genes: DPP1 [YDR284C]
   Note: model.S(1658,1904) curated (PR #222)

235. PA kinase (1-18:0, 2-18:1), vacuolar membrane (r_3346)
   phosphatidate (1-18:0, 2-18:1) + H+ + ATP <-> ADP + 1,2-diacylglycerol 3-diphosphate (1-18:0, 2-18:1)  (cytoplasm)
   Note: model.S(1658,2948) curated (PR #222)

236. DGPP phosphatase (1-18:1, 2-18:1), vacuolar membrane (r_3231)
   H2O + 1,2-diacylglycerol 3-diphosphate (1-18:1, 2-18:1) -> phosphate + phosphatidate (1-18:1, 2-18:1) + 2 H+  (cytoplasm)
   Genes: DPP1 [YDR284C]
   Note: model.S(1658,1905) curated (PR #222)

237. PA kinase (1-18:1, 2-18:1), vacuolar membrane (r_3347)
   phosphatidate (1-18:1, 2-18:1) + H+ + ATP <-> ADP + 1,2-diacylglycerol 3-diphosphate (1-18:1, 2-18:1)  (cytoplasm)
   Note: model.S(1658,2949) curated (PR #222)

238. DGPP phosphatase (1-16:0, 2-16:1), Golgi membrane (r_3232)
   H2O + 1,2-diacylglycerol 3-diphosphate (1-16:0, 2-16:1) -> phosphatidate (1-16:0, 2-16:1) + phosphate + 2 H+  (cytoplasm)
   Genes: LPP1 [YDR503C]
   Note: model.S(1640,1906) curated (PR #222)

239. PA kinase (1-16:0, 2-16:1), Golgi membrane (r_3332)
   phosphatidate (1-16:0, 2-16:1) + H+ + ATP <-> ADP + 1,2-diacylglycerol 3-diphosphate (1-16:0, 2-16:1)  (cytoplasm)
   Note: model.S(1640,2934) curated (PR #222)

240. DGPP phosphatase (1-16:1, 2-16:1), Golgi membrane (r_3233)
   H2O + 1,2-diacylglycerol 3-diphosphate (1-16:1, 2-16:1) -> phosphate + phosphatidate (1-16:1, 2-16:1) + 2 H+  (cytoplasm)
   Genes: LPP1 [YDR503C]
   Note: model.S(1640,1907) curated (PR #222)

241. PA kinase (1-16:1, 2-16:1), Golgi membrane (r_3333)
   phosphatidate (1-16:1, 2-16:1) + H+ + ATP <-> ADP + 1,2-diacylglycerol 3-diphosphate (1-16:1, 2-16:1)  (cytoplasm)
   Note: model.S(1640,2935) curated (PR #222)

242. DGPP phosphatase (1-18:0, 2-16:1), Golgi membrane (r_3234)
   H2O + 1,2-diacylglycerol 3-diphosphate (1-18:0, 2-16:1) -> phosphate + phosphatidate (1-18:0, 2-16:1) + 2 H+  (cytoplasm)
   Genes: LPP1 [YDR503C]
   Note: model.S(1640,1908) curated (PR #222)

243. PA kinase (1-18:0, 2-16:1), Golgi membrane (r_3334)
   phosphatidate (1-18:0, 2-16:1) + H+ + ATP <-> ADP + 1,2-diacylglycerol 3-diphosphate (1-18:0, 2-16:1)  (cytoplasm)
   Note: model.S(1640,2936) curated (PR #222)

244. DGPP phosphatase (1-18:1, 2-16:1), Golgi membrane (r_3235)
   H2O + 1,2-diacylglycerol 3-diphosphate (1-18:1, 2-16:1) -> phosphate + phosphatidate (1-18:1, 2-16:1) + 2 H+  (cytoplasm)
   Genes: LPP1 [YDR503C]
   Note: model.S(1640,1909) curated (PR #222)

245. PA kinase (1-18:1, 2-16:1), Golgi membrane (r_3335)
   phosphatidate (1-18:1, 2-16:1) + H+ + ATP <-> ADP + 1,2-diacylglycerol 3-diphosphate (1-18:1, 2-16:1)  (cytoplasm)
   Note: model.S(1640,2937) curated (PR #222)

246. DGPP phosphatase (1-16:0, 2-18:1), Golgi membrane (r_3236)
   H2O + 1,2-diacylglycerol 3-diphosphate (1-16:0, 2-18:1) -> phosphate + phosphatidate (1-16:0, 2-18:1) + 2 H+  (cytoplasm)
   Genes: LPP1 [YDR503C]
   Note: model.S(1640,1910) curated (PR #222)

247. PA kinase (1-16:0, 2-18:1), Golgi membrane (r_3336)
   phosphatidate (1-16:0, 2-18:1) + H+ + ATP <-> ADP + 1,2-diacylglycerol 3-diphosphate (1-16:0, 2-18:1)  (cytoplasm)
   Note: model.S(1640,2938) curated (PR #222)

248. DGPP phosphatase (1-16:1, 2-18:1), Golgi membrane (r_3237)
   H2O + 1,2-diacylglycerol 3-diphosphate (1-16:1, 2-18:1) -> phosphate + phosphatidate (1-16:1, 2-18:1) + 2 H+  (cytoplasm)
   Genes: LPP1 [YDR503C]
   Note: model.S(1640,1911) curated (PR #222)

249. PA kinase (1-16:1, 2-18:1), Golgi membrane (r_3337)
   phosphatidate (1-16:1, 2-18:1) + H+ + ATP <-> ADP + 1,2-diacylglycerol 3-diphosphate (1-16:1, 2-18:1)  (cytoplasm)
   Note: model.S(1640,2939) curated (PR #222)

250. DGPP phosphatase (1-18:0, 2-18:1), Golgi membrane (r_3238)
   H2O + 1,2-diacylglycerol 3-diphosphate (1-18:0, 2-18:1) -> phosphate + phosphatidate (1-18:0, 2-18:1) + 2 H+  (cytoplasm)
   Genes: LPP1 [YDR503C]
   Note: model.S(1640,1912) curated (PR #222)

251. PA kinase (1-18:0, 2-18:1), Golgi membrane (r_3338)
   phosphatidate (1-18:0, 2-18:1) + H+ + ATP <-> ADP + 1,2-diacylglycerol 3-diphosphate (1-18:0, 2-18:1)  (cytoplasm)
   Note: model.S(1640,2940) curated (PR #222)

252. DGPP phosphatase (1-18:1, 2-18:1), Golgi membrane (r_3239)
   H2O + 1,2-diacylglycerol 3-diphosphate (1-18:1, 2-18:1) -> phosphate + phosphatidate (1-18:1, 2-18:1) + 2 H+  (cytoplasm)
   Genes: LPP1 [YDR503C]
   Note: model.S(1640,1913) curated (PR #222)

253. PA kinase (1-18:1, 2-18:1), Golgi membrane (r_3339)
   phosphatidate (1-18:1, 2-18:1) + H+ + ATP <-> ADP + 1,2-diacylglycerol 3-diphosphate (1-18:1, 2-18:1)  (cytoplasm)
   Note: model.S(1640,2941) curated (PR #222)